KBase model GCF_000092125.1: Fructose and mannose metabolism
Organism: Allomeiothermus silvanus DSM 9946
6 reactions and 9 genes.
The model file names no subsystems; reactions are grouped by the subsystem or pathway that their identifiers have in BiGG, VMH, KEGG or MetaCyc, so a group may be only a fragment of its pathway.

reaction | equation | compartment | EC | gene rule | PMID
rxn01870_c0: D-Fructose 1-phosphate D-glyceraldehyde-3-phosphate-lyase | D-fructose-1-phosphate <=> Glycerone-phosphate + D-Glyceraldehyde | cytosol | 4.1.2.13 | MESIL_RS16365 and MESIL_RS03870 | -
rxn01621_c0: L-Rhamnulose-1-phosphate lactaldehyde-lyase | L-Rhamnulose 1-phosphate <=> Glycerone-phosphate + L-Lactaldehyde | cytosol | 4.1.2.19 | MESIL_RS14730 and MESIL_RS14365 | -
rxn00640_c0: GDP:D-mannose-1-phosphate guanylyltransferase | GDP + D-Mannose1-phosphate <=> Phosphate + GDP-mannose | cytosol | 2.7.7.22 | MESIL_RS13850 | -
rxn00634_c0: D-Glucitol:NAD+ 2-oxidoreductase | NAD + Sorbitol <=> NADH + H+ + D-Fructose | cytosol | 1.1.1.124, 1.1.1.138, 1.1.1.14 | MESIL_RS04580 and MESIL_RS00790 | -
rxn01761_c0: L-Rhamnose ketol-isomerase | L-Rhamnose <=> L-Rhamnulose | cytosol | 5.3.1.14 | MESIL_RS14360 | -
rxn02161_c0: ATP:L-rhamnulose 1-phosphotransferase | ATP + L-Rhamnulose <=> ADP + H+ + L-Rhamnulose 1-phosphate | cytosol | 2.7.1.5 | MESIL_RS14370 | -